L-lysine biosynthesis II in an organism or community that the file does not name
Subsystem of output_orthofinder_from_HS (PaulineGHG/aucomana), a genome-scale metabolic model of an organism or community that the file does not name. It holds 6 reactions and 8 genes.

1. aspartate-semialdehyde dehydrogenase
   NADP+ + L-aspartate 4-semialdehyde + phosphate ⇌ L-aspartyl-4-phosphate + NADPH + H+  (cytosol)
   Genes: SF3456

2. aspartokinase/homoserine dehydrogenase I
   L-aspartate + ATP → L-aspartyl-4-phosphate + ADP  (cytosol)
   Genes: (SF4018) or (SF4181) or (SF0002)

3. diaminopimelate epimerase
   L,L-diaminopimelate ⇌ meso-diaminopimelate  (cytosol)
   Genes: SF3887

4. diaminopimelate decarboxylase
   meso-diaminopimelate + H+ → L-lysine + CO2  (cytosol)
   Genes: SF2848

5. dihydrodipicolinate synthase
   pyruvate + L-aspartate 4-semialdehyde → (2S,4S)-4-hydroxy-2,3,4,5-tetrahydrodipicolinate + H2O + H+  (cytosol)
   Genes: SF2521

6. dihydrodipicolinate reductase
   (2S,4S)-4-hydroxy-2,3,4,5-tetrahydrodipicolinate + NAD(P)H + H+ → (S)-2,3,4,5-tetrahydrodipicolinate + NAD(P)+ + H2O  (cytosol)
   Genes: SF0028